A KEGG organism pathway
Organism: Aminobacter sp. MDW-2 (Prokaryotes > Bacteria > Alphaproteobacteria > Aminobacter)
Genes are placed on KEGG's reference pathway by orthology. The organism may not use every step.
Only part of this genome's gene assignments is listed here.

[Reactions]
- GTP => 2,5-Diamino-6-(5-phospho-D-ribosylamino)pyrimidin-4(3H)-one. GTP + 4 H2O <=> Formate + 2,5-Diamino-6-(5-phospho-D-ribosylamino)pyrimidin-4(3H)-one + 2 Orthophosphate (R00425, EC 3.5.4.25). Catalysed by 3,4-dihydroxy 2-butanone 4-phosphate synthase / GTP cyclohydrolase II: ribB (H5P29_25155).
- D-Ribulose 5-phosphate => L-3,4-Dihydroxybutan-2-one 4-phosphate. D-Ribulose 5-phosphate <=> L-3,4-Dihydroxybutan-2-one 4-phosphate + Formate (R07281, EC 4.1.99.12). Catalysed by 3,4-dihydroxy 2-butanone 4-phosphate synthase / GTP cyclohydrolase II: ribB.

This pathway is Riboflavin metabolism - Aminobacter sp. MDW-2.
KEGG pathway amiw00740
Class: Metabolism > Metabolism of cofactors and vitamins
